Glycosylphosphatidylinositol (gpi)-anchor biosynthesis in Saccharomyces cerevisiae S288C
Subsystem of The Consensus Genome-Scale Metabolic Model of Yeast (hongzhonglu/digital_cell_course), a genome-scale metabolic model of Saccharomyces cerevisiae S288C. It holds 3 reactions and 4 genes.

reaction | equation | compartment | EC | gene rule | PMID
GPI-anchor assembly, step 2 | 6-(N-acetyl-alpha-D-glucosaminyl)-1-phosphatidyl-1D-myo-inositol + H2O <-> 6-(alpha-D-glucosaminyl)-1-phosphatidyl-1D-myo-inositol + acetate + H+ | endoplasmic reticulum | 3.5.1.89 | GPI12 | 10085243
GPI-anchor assembly, step 6 | 6-O-[alpha-D-mannosyl-(1->4)-alpha-D-glucosaminyl]-O-acyl-1-phosphatidyl-1D-myo-inositol + phosphatidylethanolamine backbone <-> 6-O-{2-O-[(2-aminoethyl)phosphoryl]-alpha-D-mannosyl-(1->4)-alpha-D-glucosaminyl}-O-acyl-1-phosphatidyl-1D-myo-inositol | endoplasmic reticulum | 2.-.-.- | MCD4 | 11102867
GPI-anchor assembly, step 9 | 6-O-{alpha-D-mannosyl-(1->2)-alpha-D-mannosyl-(1->6)-2-O-[(2-aminoethyl)phosphoryl]-alpha-D-mannosyl-(1->4)-alpha-D-glucosaminyl}-O-acyl-1-phosphatidyl-1D-myo-inositol + phosphatidylethanolamine backbone <-> 6-[6-(2-aminoethylphosphoryl)-alpha-mannosyl-(1->6)-2-(2-aminoethylphosphoryl)-alpha-mannosyl-(1->6)-alpha-2-(2-aminoethylphosphoryl)mannosyl-(1->4)-alpha-glucosaminyl]-O-acyl-1-phosphatidyl-1D-myo-inositol + diglyceride backbone | endoplasmic reticulum | 2.-.-.- | GPI11 or GPI13 | 10793139